One subsystem of KBase model GCF_000016985.1, a genome-scale metabolic model of Alkaliphilus metalliredigens QYMF: 13 reactions and 13 genes.
The model file names no subsystems; reactions are grouped by the subsystem or pathway that their identifiers have in BiGG, VMH, KEGG or MetaCyc, so a group may be only a fragment of its pathway.

1. ATP:2-dehydro-3-deoxy-D-gluconate 6-phosphotransferase, EC 2.7.1.178, 2.7.1.45
   ATP + 2-keto-3-deoxygluconate <=> ADP + H+ + 2-Keto-3-deoxy-6-phosphogluconate  (cytosol)
   Genes: AMET_RS06225 and AMET_RS04395

2. 2-dehydro-3-deoxy-D-gluconate-6-phosphate D-glyceraldehyde-3-phosphate-lyase, EC 4.1.2.-, 4.1.2.14
   2-Keto-3-deoxy-6-phosphogluconate <=> Pyruvate + Glyceraldehyde3-phosphate  (cytosol)
   Genes: AMET_RS06220

3. sedoheptulose-7-phosphate:D-glyceraldehyde-3-phosphate glyceronetransferase, EC 2.2.1.2
   Glyceraldehyde3-phosphate + Sedoheptulose7-phosphate <=> D-fructose-6-phosphate + D-Erythrose4-phosphate  (cytosol)
   Genes: AMET_RS01640

4. 2-deoxy-D-ribose-5-phosphate acetaldehyde-lyase (D-glyceraldehyde-3-phosphate-forming), EC 4.1.2.4
   deoxyribose-5-phosphate <=> Acetaldehyde + Glyceraldehyde3-phosphate  (cytosol)
   Genes: AMET_RS14280

5. Sedoheptulose-7-phosphate:D-glyceraldehyde-3-phosphate glycolaldehyde transferase, EC 2.2.1.1
   Glyceraldehyde3-phosphate + Sedoheptulose7-phosphate <=> ribose-5-phosphate + D-Xylulose5-phosphate  (cytosol)
   Genes: AMET_RS23225

6. D-ribose-5-phosphate aldose-ketose-isomerase, EC 5.3.1.6
   ribose-5-phosphate <=> D-Ribulose5-phosphate  (cytosol)
   Genes: AMET_RS01735

7. D-Ribulose-5-phosphate 3-epimerase, EC 5.1.3.1
   D-Ribulose5-phosphate <=> D-Xylulose5-phosphate  (cytosol)
   Genes: AMET_RS13715

8. ATP:D-ribose-5-phosphate diphosphotransferase, EC 2.7.6.1
   ATP + ribose-5-phosphate <=> AMP + H+ + PRPP  (cytosol)
   Genes: AMET_RS00855

9. D-Ribose 1,5-phosphomutase, EC 5.4.2.2, 5.4.2.7
   Ribose 1-phosphate <=> ribose-5-phosphate  (cytosol)
   Genes: AMET_RS12470

10. 2-Deoxy-D-ribose 1-phosphate 1,5-phosphomutase, EC 5.4.2.7
   deoxyribose-1-phosphate <=> deoxyribose-5-phosphate  (cytosol)
   Genes: AMET_RS12470

11. beta-D-Glucose-6-phosphate:NADP+ 1-oxoreductase, EC 1.1.1.49
   NADP + beta-D-Glucose 6-phosphate <=> NADPH + H+ + 6-phospho-D-glucono-1-5-lactone  (cytosol)
   Genes: AMET_RS17045

12. 6-Phospho-D-glucono-1,5-lactone lactonohydrolase, EC 3.1.1.31
   H2O + 6-phospho-D-glucono-1-5-lactone => H+ + 6-Phospho-D-gluconate  (cytosol)
   Genes: AMET_RS17055

13. 6-Phospho-D-gluconate:NADP+ 2-oxidoreductase (decarboxylating), EC 1.1.1.351, 1.1.1.44
   NADP + 6-Phospho-D-gluconate => NADPH + CO2 + D-Ribulose5-phosphate  (cytosol)
   Genes: AMET_RS17050

Subsystem: Pentose phosphate pathway